GCF_001422865 (apachecolab/GEM-Generation-Pipeline): Alternate Carbon Metabolism
Organism: an organism or community that the file does not name
97 reactions and 81 genes.
The model file names no subsystems; reactions are grouped by the subsystem or pathway that their identifiers have in BiGG, VMH, KEGG or MetaCyc, so a group may be only a fragment of its pathway.

1. 2-Inosose dehydratase, EC 4.2.1.44
   2-Inosose => D-2,3-Diketo 4-deoxy-epi-inositol + H2O  (cytosol)
   Rhea 14065, 14066; KEGG R02782, R05659; MetaNetX MNXR137940

2. Alcohol dehydrogenase (methanol), EC 1.1.1.244
   Methanol + NAD+ <=> Formaldehyde + H+ + NADH  (cytosol)
   Genes: WP_055964252.1 or WP_056574637.1 or WP_200914466.1
   Rhea 19401, 19402; KEGG R00605; MetaNetX MNXR95708

3. Aldehyde dehydrogenase (phenylacetaldehyde, NAD), EC 1.2.1.39, 1.2.1.5
   H2O + NAD+ + Phenylacetaldehyde <=> 2 H+ + NADH + Phenylacetic acid  (cytosol)
   Genes: WP_200914404.1
   Rhea 21392, 21393; KEGG R02536; MetaNetX MNXR95743

4. Phenylacetate-CoA ligase, EC 6.2.1.30
   ATP + CoA + Phenylacetic acid => AMP + Phenylacetyl-CoA + Diphosphate  (cytosol)
   Rhea 20956, 20957; KEGG R02539; MetaNetX MNXR102315

5. Ring 1,2-phenylacetyl-CoA epoxidase (NADPH)
   H+ + NADPH + O2 + Phenylacetyl-CoA => H2O + NADP+ + Ring 1,2-epoxyphenylacetyl-CoA  (cytosol)
   Genes: WP_056573591.1 and WP_156366772.1
   MetaNetX MNXR102314

6. Ring 1,2-epoxyphenylacetyl-CoA isomerase (oxepin-CoA forming)
   Ring 1,2-epoxyphenylacetyl-CoA <=> 2-oxepin-2(3H)-ylideneacetyl-CoA  (cytosol)
   Genes: WP_056574817.1
   MetaNetX MNXR103993

7. Oxepin-CoA hydrolase/ 3-oxo-5,6-dehydrosuberyl-CoA semialdehyde dehydrogenase (NADP+)
   2-oxepin-2(3H)-ylideneacetyl-CoA + 2 H2O + NADP+ => 3-oxo-5,6-dehydrosuberyl-CoA + 2 H+ + NADPH  (cytosol)
   Rhea 34875, 34876; MetaNetX MNXR102240

8. 3-oxo-5,6-dehydrosuberyl-CoA thiolase, EC 2.3.1.223
   3-oxo-5,6-dehydrosuberyl-CoA + CoA => 2,3-dehydroadipyl-CoA + Acetyl-CoA  (cytosol)
   Genes: WP_056574817.1 and WP_056575049.1
   Rhea 34439, 34440; MetaNetX MNXR102241

9. 2,3-dehydroadipyl-CoA hydratase, EC 4.2.1.17
   2,3-dehydroadipyl-CoA + H2O <=> (3S)-3-Hydroxyadipyl-CoA  (cytosol)
   Genes: WP_082480600.1
   Rhea 34863, 34864; MetaNetX MNXR97357

10. 3-hydroxyadipyl-CoA dehydrogenase (NAD+), EC 1.1.1.157, 1.1.1.35
   (3S)-3-Hydroxyadipyl-CoA + NAD+ <=> H+ + NADH + 3-Oxoadipyl-CoA  (cytosol)
   Genes: WP_082480327.1
   Rhea 34851, 34852; KEGG R06941; MetaNetX MNXR100555

11. Acetyl-CoA:butyrate-CoA transferase, EC 2.8.3.8
   Acetyl-CoA + Butyrate (n-C4:0) => Acetate + Butanoyl-CoA  (cytosol)
   MetaNetX MNXR96217

12. Acetyl-CoA:hexanoate-CoA transferase, EC 2.8.3.8
   Acetyl-CoA + Hexanoate (n-C6:0) => Acetate + Hexanoyl-CoA (n-C6:0CoA)  (cytosol)
   MetaNetX MNXR100751

13. Aldehyde dehydrogenase (butanal, NAD)
   Butanal + H2O + NAD+ => Butyrate (n-C4:0) + 2 H+ + NADH  (cytosol)
   Genes: WP_056574597.1
   MetaNetX MNXR95755

14. L-arabinose isomerase, EC 5.3.1.4, 5.3.1.5
   L-Arabinose <=> L-Ribulose  (cytosol)
   Genes: WP_235497501.1
   MetaNetX MNXR95922

15. L-ribulokinase (L-ribulose), EC 2.7.1.16
   ATP + L-Ribulose => ADP + H+ + L-Ribulose 5-phosphate  (cytosol)
   Genes: WP_056574972.1
   Rhea 22072, 22073; KEGG R02439; MetaNetX MNXR103433

16. L-ribulose-phosphate 4-epimerase, EC 5.1.3.4
   L-Ribulose 5-phosphate <=> D-Xylulose 5-phosphate  (cytosol)
   Genes: WP_235497504.1
   Rhea 22368, 22369; KEGG R05850; MetaNetX MNXR103434

17. Arginine deiminase, EC 3.5.3.6
   L-Arginine + H2O => L-Citrulline + Ammonium  (cytosol)
   Genes: WP_055961775.1
   Rhea 19597, 19598; KEGG R00552; MetaNetX MNXR95941

18. 2-Deoxy-5-Keto-D-gluconate kinase, EC 2.7.1.92
   ATP + 2-Deoxy-5-keto-D-gluconic acid => ADP + 2-Deoxy-5-keto-D-gluconic acid 6-phosphate + H+  (cytosol)
   Genes: WP_056575808.1
   Rhea 13497, 13498; KEGG R05661; MetaNetX MNXR97071

19. 2-Deoxy-5-keto-D-gluconate 6-phosphate aldolase, EC 4.1.2.29
   2-Deoxy-5-keto-D-gluconic acid 6-phosphate => Dihydroxyacetone phosphate + Malonate semialdehyde  (cytosol)
   Rhea 13177, 13178; KEGG R05378; MetaNetX MNXR97072

20. Alkaline phosphatase, EC 3.1.3.1, 3.1.3.2
   Dihydroxyacetone phosphate + H2O => Dihydroxyacetone + Phosphate  (cytosol)
   Genes: WP_056575353.1
   Rhea 51728, 51729; KEGG R01010; MetaNetX MNXR95764

21. L-fuculose 1-phosphate aldolase, EC 4.1.2.17
   L-Fuculose 1-phosphate <=> Dihydroxyacetone phosphate + L-Lactaldehyde  (cytosol)
   Genes: WP_235497504.1
   Rhea 12933, 12934; KEGG R02262; MetaNetX MNXR99470

22. Tagatose-bisphosphate aldolase, EC 4.1.2.40
   D-Tagatose 1,6-biphosphate <=> Dihydroxyacetone phosphate + Glyceraldehyde 3-phosphate  (cytosol)
   Genes: WP_056575253.1
   Rhea 22948, 22949; KEGG R01069; MetaNetX MNXR104798

23. 2-dehydro-3-deoxy-6-phosphogalactonate aldolase, EC 4.1.2.21, 4.1.2.55
   2-Dehydro-3-deoxy-D-galactonate 6-phosphate <=> Glyceraldehyde 3-phosphate + Pyruvate  (cytosol)
   Rhea 24464, 24465; KEGG R01064; MetaNetX MNXR97220

24. Glyceraldehyde-3-phosphate phosphatase
   Glyceraldehyde 3-phosphate + H2O => D-Glyceraldehyde + Phosphate  (cytosol)
   Genes: WP_056577358.1

25. Alcohol dehydrogenase (glycerol), EC 1.1.1.21, 1.1.1.72
   D-Glyceraldehyde + H+ + NADH <=> Glycerol + NAD+  (cytosol)
   Genes: WP_055966704.1
   Rhea 30027, 30028; KEGG R01036; MetaNetX MNXR95709

26. Glycerol kinase, EC 2.7.1.30
   ATP + Glycerol => ADP + Glycerol 3-phosphate + H+  (cytosol)
   Genes: WP_056573150.1
   Rhea 21644, 21645; KEGG R00847; MetaNetX MNXR100348

27. Glycerol-3-phosphatase, EC 3.1.3.2, 3.1.3.21
   Glycerol 3-phosphate + H2O => Glycerol + Phosphate  (cytosol)
   Genes: WP_055969122.1 or WP_056554783.1
   KEGG R00841; MetaNetX MNXR99894

28. Methylisocitrate lyase, EC 4.1.3.30
   Methylisocitrate <=> Pyruvate + Succinate  (cytosol)
   Genes: WP_056553954.1 or WP_156366761.1
   Rhea 16809, 16810; KEGG R00409; MetaNetX MNXR101415

29. Lactaldehyde dehydrogenase, EC 1.2.1.22
   H2O + L-Lactaldehyde + NAD+ => 2 H+ + L-Lactate + NADH  (cytosol)
   Genes: WP_056574597.1 or WP_200914404.1
   Rhea 14277, 14278; KEGG R01446; MetaNetX MNXR101018

30. Lacaldehyde reductase (S-propane-1,2-diol forming), EC 1.1.1.77
   H+ + L-Lactaldehyde + NADH <=> (S)-Propane-1,2-diol + NAD+  (cytosol)
   Genes: WP_055964252.1 or WP_200914466.1
   Rhea 15933, 15934; KEGG R02258; MetaNetX MNXR95714

31. 2,4-dihydroxyhept-2-ene-1,7-dioic acid aldolase, EC 4.1.2.52
   2,4-Dihydroxyhept-2-enedioate => Pyruvate + Succinic semialdehyde  (cytosol)
   KEGG R01647; MetaNetX MNXR138233

32. 2,5-diketo-D-gluconate reductase
   2,5-diketo-D-gluconate + H+ + NADPH => 2-Dehydro-L-gulonate + NADP+  (cytosol)
   Genes: WP_056574563.1
   MetaNetX MNXR97489

33. 2-Dehydro-L-gulonate reductase to gluconate (NADH)
   2-Dehydro-L-gulonate + H+ + NADH => D-Gluconate + NAD+  (cytosol)
   MetaNetX MNXR94785

34. Gluconokinase, EC 2.7.1.12
   ATP + D-Gluconate => 6-Phospho-D-gluconate + ADP + H+  (cytosol)
   Genes: WP_055967763.1
   Rhea 19433, 19434; KEGG R01737; MetaNetX MNXR100390

35. Deoxyribokinase, EC 2.7.1.15
   ATP + Deoxyribose => 2-Deoxy-D-ribose 5-phosphate + ADP + H+  (cytosol)
   KEGG R02750; MetaNetX MNXR97781

36. Deoxyribose-phosphate aldolase, EC 4.1.2.4
   2-Deoxy-D-ribose 5-phosphate => Acetaldehyde + Glyceraldehyde 3-phosphate  (cytosol)
   Genes: WP_056574594.1 or WP_056575240.1
   Rhea 12821, 12822; KEGG R01066; MetaNetX MNXR97787

37. Aldehyde dehydrogenase (acetaldehyde, NAD), EC 1.2.1.3, 1.2.1.5
   Acetaldehyde + H2O + NAD+ => Acetate + 2 H+ + NADH  (cytosol)
   Genes: WP_055964450.1 or WP_056574597.1 or WP_082480248.1 or WP_200914404.1 or (WP_056576120.1 and WP_200914404.1)
   Rhea 25294, 25295; KEGG R00710; MetaNetX MNXR95749

38. Aldehyde dehydrogenase (acetaldehyde, NADP), EC 1.2.1.-, 1.2.1.4, 1.2.1.5
   Acetaldehyde + H2O + NADP+ => Acetate + 2 H+ + NADPH  (cytosol)
   Genes: WP_055964450.1 or WP_056573733.1 or WP_200914404.1 or WP_235497767.1
   Rhea 25298, 25299; KEGG R00711; MetaNetX MNXR95750

39. Phosphopentomutase 2 (deoxyribose), EC 5.4.2.7
   2-Deoxy-D-ribose 1-phosphate <=> 2-Deoxy-D-ribose 5-phosphate  (cytosol)
   Rhea 25205, 25206; KEGG R02749; MetaNetX MNXR103116

40. D(-)-tartrate dehydratase, EC 4.2.1.81
   D-tartrate => H2O + Oxaloacetate  (cytosol)
   Genes: WP_056575629.1
   Rhea 18289, 18290; KEGG R00340; MetaNetX MNXR97802

41. 2-methylcitrate synthase, EC 2.3.3.5
   H2O + Oxaloacetate + Propanoyl-CoA => 2-Methylcitrate + CoA + H+  (cytosol)
   Rhea 23780, 23781; KEGG R00931; MetaNetX MNXR101417

42. 2-methylcitrate dehydratase, EC 4.2.1.79
   2-Methylcitrate => Cis-2-Methylaconitate + H2O  (cytosol)
   Rhea 17725, 17726; KEGG R04424; MetaNetX MNXR101413

43. 2-methylisocitrate dehydratase, EC 4.2.1.99
   Cis-2-Methylaconitate + H2O <=> Methylisocitrate  (cytosol)
   Genes: WP_156364784.1
   Rhea 17941, 17942; KEGG R04425; MetaNetX MNXR101580

44. D-fructose 1-phosphate phosphatase
   D-Fructose 1-phosphate + H2O => D-Fructose + Phosphate  (cytosol)
   Genes: WP_055961666.1 or WP_056577358.1

45. Hexokinase (D-fructose:ATP), EC 2.7.1.1, 2.7.1.4
   ATP + D-Fructose => ADP + D-Fructose 6-phosphate + H+  (cytosol)
   Genes: WP_056552197.1
   KEGG R00867; MetaNetX MNXR100614

46. D-fructose 6-phosphate phosphatase
   D-Fructose 6-phosphate + H2O => D-Fructose + Phosphate  (cytosol)
   Genes: WP_055961666.1 or WP_056577358.1
   MetaNetX MNXR99077

47. Xylose isomerase, EC 5.3.1.5
   D-Glucose <=> D-Fructose  (cytosol)
   Genes: WP_056577261.1
   Rhea 28546, 28547; KEGG R00307; MetaNetX MNXR105254

48. Mannose-6-phosphate isomerase, EC 5.3.1.8
   D-Mannose 6-phosphate <=> D-Fructose 6-phosphate  (cytosol)
   Genes: WP_056572883.1 or WP_056575324.1 or WP_235492844.1
   KEGG R01819; MetaNetX MNXR101382

49. Formyl-CoA Transferase, EC 2.8.3.16
   Formyl-CoA(4-) + Oxalate <=> Formate + Oxalyl-CoA  (cytosol)
   Genes: WP_055961557.1
   Rhea 16545, 16546; KEGG R07290; MetaNetX MNXR99616

50. Fructose-1-phosphate kinase, EC 2.7.1.56
   ATP + D-Fructose 1-phosphate => ADP + D-Fructose 1,6-bisphosphate + H+  (cytosol)
   Genes: WP_235497571.1
   Rhea 14213, 14214; MetaNetX MNXR99652

51. Galactonate dehydratase, EC 4.2.1.140, 4.2.1.6
   D-Galactonate => 2-Dehydro-3-deoxy-D-galactonate + H2O  (cytosol)
   Rhea 18649, 18650; KEGG R03033; MetaNetX MNXR99957

52. 2-dehydro-3-deoxygalactonokinase, EC 2.7.1.178, 2.7.1.58
   2-Dehydro-3-deoxy-D-galactonate + ATP => 2-Dehydro-3-deoxy-D-galactonate 6-phosphate + ADP + H+  (cytosol)
   Rhea 16525, 16526; KEGG R03387; MetaNetX MNXR97213

53. Galactokinase, EC 2.7.1.6
   ATP + D-Galactose <=> ADP + Alpha-D-Galactose 1-phosphate + H+  (cytosol)
   Genes: WP_056574622.1
   Rhea 13553, 13554; KEGG R01092; MetaNetX MNXR99985

54. UDPglucose--hexose-1-phosphate uridylyltransferase, EC 2.7.7.12
   Alpha-D-Galactose 1-phosphate + UDPglucose <=> D-Glucose 1-phosphate + UDPgalactose  (cytosol)
   Rhea 13989, 13990; KEGG R00955; MetaNetX MNXR143436

55. Maltodextrin phosphorylase (maltopentaose), EC 2.4.1.1
   Maltopentaose + Phosphate <=> D-Glucose 1-phosphate + Maltotetraose  (cytosol)
   Rhea 29647, 29648; MetaNetX MNXR101632

56. Maltodextrin phosphorylase (maltohexaose), EC 2.4.1.1
   Maltohexaose + Phosphate <=> D-Glucose 1-phosphate + Maltopentaose  (cytosol)
   Rhea 29683, 29684; MetaNetX MNXR101633

57. Maltodextrin phosphorylase (maltoheptaose), EC 2.4.1.1
   Maltoheptaose + Phosphate <=> D-Glucose 1-phosphate + Maltohexaose  (cytosol)
   MetaNetX MNXR101634

58. Phosphoglucomutase, EC 5.4.2.2, 5.4.2.5, 5.4.2.8
   D-Glucose 1-phosphate <=> D-Glucose 6-phosphate  (cytosol)
   Genes: WP_235497528.1
   KEGG R08639; MetaNetX MNXR102548

59. Alpha,alpha-trehalose-phosphate synthase (UDP-forming), EC 2.4.1.15
   D-Glucose 6-phosphate + UDPglucose => H+ + Alpha,alpha'-Trehalose 6-phosphate + UDP  (cytosol)
   Genes: WP_235497362.1
   Rhea 18889, 18890; KEGG R00836, R06043; MetaNetX MNXR143415

60. Trehalose-phosphatase, EC 3.1.3.12
   H2O + Alpha,alpha'-Trehalose 6-phosphate => Phosphate + Trehalose  (cytosol)
   Genes: WP_055963551.1
   Rhea 23420, 23421; KEGG R02778, R06228; MetaNetX MNXR104926

61. TREP
   Phosphate + Trehalose => D-Glucose 1-phosphate + D-Glucose  (cytosol)
   Genes: WP_082480616.1

62. Amylomaltase (maltohexaose), EC 2.4.1.25
   Maltose + Maltohexaose => D-Glucose + Maltoheptaose  (cytosol)
   Genes: WP_056575434.1
   MetaNetX MNXR95803

63. Amylomaltase (maltopentaose), EC 2.4.1.25
   Maltose + Maltopentaose => D-Glucose + Maltohexaose  (cytosol)
   Genes: WP_056575434.1
   MetaNetX MNXR95802

64. Maltooligosyltrehalose synthase (maltopentaose)
   Maltopentaose => Maltotriosyltrehalose  (cytosol)
   MetaNetX MNXR101712

65. Maltooligosyltrehalose trehalohydrolase (maltotriosyltrehalose)
   H2O + Maltotriosyltrehalose => Maltotriose + Trehalose  (cytosol)
   MetaNetX MNXR101707

66. Amylomaltase (maltotriose), EC 2.4.1.25
   Maltose + Maltotriose => D-Glucose + Maltotetraose  (cytosol)
   Genes: WP_056575434.1
   MetaNetX MNXR95800

67. Amylomaltase (maltotetraose), EC 2.4.1.25
   Maltose + Maltotetraose => D-Glucose + Maltopentaose  (cytosol)
   Genes: WP_056575434.1
   MetaNetX MNXR95801

68. Maltooligosyltrehalose synthase (maltotetraose)
   Maltotetraose => Maltosyltrehalose  (cytosol)
   MetaNetX MNXR101711

69. Maltooligosyltrehalose trehalohydrolase (maltosyltrehalose)
   H2O + Maltosyltrehalose => Maltose + Trehalose  (cytosol)
   MetaNetX MNXR101706

70. UDPglucose 4-epimerase, EC 5.1.3.2
   UDPglucose <=> UDPgalactose  (cytosol)
   Genes: WP_055963259.1 or WP_055963949.1 or WP_056574753.1 or WP_156366800.1 or WP_156366915.1
   Rhea 22168, 22169; KEGG R00291; MetaNetX MNXR143428

71. 3-phosphohydroxypyruvate phosphatase
   3-Phosphohydroxypyruvate + H2O => Hydroxypyruvate + Phosphate  (cytosol)
   Genes: WP_055970000.1

72. Hydroxypyruvate isomerase, EC 5.3.1.22
   Hydroxypyruvate <=> 2-Hydroxy-3-oxopropanoate  (cytosol)
   Genes: WP_056575819.1
   Rhea 11952, 11953; KEGG R01394; MetaNetX MNXR100692

73. Tartronate semialdehyde reductase, EC 1.1.1.60
   2-Hydroxy-3-oxopropanoate + H+ + NADH <=> (R)-Glycerate + NAD+  (cytosol)
   Genes: WP_056573089.1
   Rhea 18845, 18846; KEGG R01745; MetaNetX MNXR100682

74. Hydroxypyruvate reductase (NADH), EC 1.1.1.26, 1.1.1.29, 1.1.1.81
   H+ + Hydroxypyruvate + NADH => (R)-Glycerate + NAD+  (cytosol)
   Genes: WP_056575258.1
   Rhea 17905, 17906; KEGG R01388; MetaNetX MNXR100325

75. Ketoinositol reductase
   2-Inosose + H+ + NADPH => Myo-Inositol + NADP+  (cytosol)
   Genes: WP_056575817.1
   MetaNetX MNXR100838

76. Myo-Inositol:oxygen oxidoreductase, EC 1.13.99.1
   Myo-Inositol + O2 <=> D-Glucuronate + H2O + H+  (cytosol)
   Rhea 23696, 23697; KEGG R01184; MetaNetX MNXR100839

77. B-galactosidase, EC 3.2.1.108, 3.2.1.23
   H2O + Lactose => D-Galactose + D-Glucose  (periplasm)
   Rhea 10076, 10077; KEGG R01100, R06114; MetaNetX MNXR101000

78. 3-Methylbutanoyl-CoA:(acceptor) 2,3-oxidoreductase, EC 1.3.8.4, 1.3.8.7, 1.3.99.10
   FAD + Isovaleryl-CoA <=> 3-Methylbut-2-enoyl-CoA + FADH2  (cytosol)
   Genes: WP_055961589.1
   Rhea 12276, 12277; KEGG R04095; MetaNetX MNXR95318

79. Methylmalonyl-CoA mutase
   Succinyl-CoA => (S)-Methylmalonyl-CoA  (cytosol)
   Genes: WP_055967008.1
   MetaNetX MNXR101660

80. Methylmalonyl-CoA decarboxylase, EC 4.1.1.41, 4.1.1.9
   H+ + (S)-Methylmalonyl-CoA => CO2 + Propanoyl-CoA  (cytosol)
   Genes: WP_082480683.1
   Rhea 21396, 21397; KEGG R00923; MetaNetX MNXR101656

81. Methylmalonyl-CoA epimerase, EC 5.1.99.1
   (R)-Methylmalonyl-CoA <=> (S)-Methylmalonyl-CoA  (cytosol)
   Genes: WP_055967042.1 or WP_056575276.1
   Rhea 20553, 20554; KEGG R02765; MetaNetX MNXR101657

82. Methylmalonyl-CoA mutase, EC 5.4.99.2
   Succinyl-CoA => (R)-Methylmalonyl-CoA  (cytosol)
   Genes: WP_055967008.1 or (WP_056553391.1 and WP_235497620.1) or (WP_235497378.1 and WP_235497380.1)
   Rhea 22888, 22889; KEGG R00833; MetaNetX MNXR101661

83. Phosphofructokinase, EC 2.7.1.11, 2.7.1.144, 2.7.1.56
   ATP + D-Tagatose 6-phosphate => ADP + H+ + D-Tagatose 1,6-biphosphate  (cytosol)
   Rhea 12420, 12421; KEGG R03236; MetaNetX MNXR102509

84. Phosphoglycolate phosphatase, EC 3.1.3.18
   2-Phosphoglycolate + H2O => Glycolate + Phosphate  (cytosol)
   Genes: WP_056577358.1
   Rhea 14369, 14370; KEGG R01334; MetaNetX MNXR102543

85. Glycolate oxidase
   Glycolate + Ubiquinone-8 => Glyoxylate + Ubiquinol-8  (cytosol)
   Genes: WP_235497342.1 or WP_235497493.1
   MetaNetX MNXR100339

86. Glycolate oxidase
   Glycolate + Menaquinone 8 => Glyoxylate + Menaquinol 8  (cytosol)
   Genes: WP_235497342.1 or WP_235497493.1
   MetaNetX MNXR100340

87. Glycolate oxidase
   2-Demethylmenaquinone 8 + Glycolate => 2-Demethylmenaquinol 8 + Glyoxylate  (cytosol)
   Genes: WP_235497342.1 or WP_235497493.1
   MetaNetX MNXR100341

88. Phosphomannomutase, EC 5.4.2.8
   D-Mannose 1-phosphate <=> D-Mannose 6-phosphate  (cytosol)
   Genes: WP_056574382.1 or WP_056574573.1
   Rhea 11140, 11141; KEGG R01818; MetaNetX MNXR101729

89. Mannose 6-phosphate phosphatase
   H2O + D-Mannose 6-phosphate => D-Mannose + Phosphate  (cytosol)
   Genes: WP_055961666.1 or WP_056577358.1
   Rhea 28554, 28555; MetaNetX MNXR101671

90. Ribulose-5-Phosphate Phosphatase
   H2O + D-Ribulose 5-phosphate => Phosphate + D-Ribulose  (cytosol)
   Genes: WP_056577358.1

91. Taurine dioxygenase, EC 1.14.11.17
   2-Oxoglutarate + O2 + Taurine => Aminoacetaldehyde + CO2 + H+ + Sulfite + Succinate  (cytosol)
   Genes: WP_235497351.1
   Rhea 15909, 15910; KEGG R05320; MetaNetX MNXR104730

92. Uridine hydrolase, EC 3.2.2.3
   H2O + Uridine => D-Ribose + Uracil  (cytosol)
   Rhea 15577, 15578; KEGG R01080; MetaNetX MNXR105161

93. Ribokinase, EC 2.7.1.15
   ATP + D-Ribose => ADP + H+ + Alpha-D-Ribose 5-phosphate  (cytosol)
   Genes: WP_056574588.1
   MetaNetX MNXR103431

94. Ribose 5-phosphate phosphatase
   H2O + Alpha-D-Ribose 5-phosphate => Phosphate + D-Ribose  (cytosol)
   Genes: WP_055961666.1 or WP_055969122.1 or WP_056577358.1
   MetaNetX MNXR103410

95. Acyl-CoA dehydrogenase (pentanoyl-CoA)
   FAD + Pentanoyl-CoA <=> FADH2 + Pent-2-enoyl-CoA  (cytosol)
   Genes: WP_055966574.1 or WP_056573739.1 or WP_056573936.1 or WP_235497374.1
   Rhea 43456, 43457; MetaNetX MNXR105196

96. Xylose isomerase, EC 5.3.1.5
   D-Xylose <=> D-Xylulose  (cytosol)
   Genes: WP_056577261.1
   Rhea 22816, 22817; KEGG R01432; MetaNetX MNXR105253

97. Xylulokinase, EC 2.7.1.17
   ATP + D-Xylulose => ADP + H+ + D-Xylulose 5-phosphate  (cytosol)
   Genes: WP_055967924.1 or WP_056575251.1
   Rhea 10964, 10965; KEGG R01639; MetaNetX MNXR105255